Cardiolipin Biosynthesis CL(20:4(5Z,8Z,11Z,14Z)/20:3(11Z,14Z,17Z)/22:5(7Z,10Z,13Z,16Z,19Z)/22:6(4Z,7Z,10Z,13Z,16Z,19Z)) (SMP0248938)

Organism: Homo sapiens
Category: Metabolite Pathway / Metabolic

Reactions among these elements
1. Dihydroxyacetone phosphate + NADH => Glycerol 3-phosphate + NAD; enzyme: Glycerol-3-phosphate dehydrogenase [NAD(+)], cytoplasmic (GPD1)
2. Arachidonyl-CoA + Glycerol 3-phosphate => Coenzyme A + LysoPA(20:4(5Z,8Z,11Z,14Z)/0:0); enzyme: Glycerol-3-phosphate acyltransferase (GPAM)

Proteins
Glycerol-3-phosphate dehydrogenase [NAD(+)], cytoplasmic (GPD1, P21695); 1-Acyl-sn-glycerol-3-phosphate acyltransferase epsilon (AGPAT5, Q9NUQ2); Phosphatidate cytidylyltransferase 2 (CDS2, O95674); CDP-diacylglycerol--glycerol-3-phosphate 3-phosphatidyltransferase, mitochondrial (PGS1, Q32NB8); Phosphatidylglycerophosphatase and protein-tyrosine phosphatase 1 (PTPMT1, Q8WUK0); Cardiolipin synthase (CRLS1, Q9UJA2); Glycerol-3-phosphate acyltransferase

Genes in the diagram
GPAM

Metabolites
Arachidonyl-CoA; CDP-DG(22:5(7Z,10Z,13Z,16Z,19Z)/22:6(4Z,7Z,10Z,13Z,16Z,19Z)); Coenzyme A; Cytidine monophosphate; Cytidine triphosphate; Dihydroxyacetone phosphate; Eicosatrienoyl-CoA; Glycerol 3-phosphate; Hydrogen Ion; LysoPA(20:4(5Z,8Z,11Z,14Z)/0:0); NAD; NADH; PG(16:0/16:0); Phosphate; Pyrophosphate; Water

Summary
Cardiolipin (CL) is an important component of the inner mitochondrial membrane where it constitutes about 20% of the total lipid composition. It is essential for the optimal function of numerous enzymes that are involved in mitochondrial energy metabolism (Wikipedia). Cardiolipin biosynthesis occurs mainly in the mitochondria, but there also exists an alternative synthesis route for CDP-diacylglycerol that takes place in the endoplasmic reticulum. This second route may supplement this pathway. All membrane-localized enzymes are coloured dark green in the image. First, dihydroxyacetone phosphate (or glycerone phosphate) from glycolysis is used by the cytosolic enzyme glycerol-3-phosphate dehydrogenase [NAD(+)] to synthesize sn-glycerol 3-phosphate. Second, the mitochondrial outer membrane enzyme glycerol-3-phosphate acyltransferase esterifies an acyl-group to the sn-1 position of sn-glycerol 3-phosphate to form 1-acyl-sn-glycerol 3-phosphate (lysophosphatidic acid or LPA). Third, the enzyme 1-acyl-sn-glycerol-3-phosphate acyltransferase converts LPA into phosphatidic acid (PA or 1,2-diacyl-sn-glycerol 3-phosphate) by esterifying an acyl-group to the sn-2 position of the glycerol backbone. PA is then transferred to the inner mitochondrial membrane to continue cardiolipin synthesis. Fourth, magnesium-dependent phosphatidate cytidylyltransferase catalyzes the conversion of PA into CDP-diacylglycerol. Fifth, CDP-diacylglycerol--glycerol-3-phosphate 3-phosphatidyltransferase synthesizes phosphatidylglycerophosphate (PGP). Sixth, phosphatidylglycerophosphatase and protein-tyrosine phosphatase dephosphorylates PGP to form phosphatidylglycerol (PG). Last, cardiolipin synthase catalyzes the synthesis of cardiolipin by transferring a phosphatidyl group from a second CDP-diacylglycerol to PG. It requires a divalent metal cation cofactor.

References
PMID 16678169, PMID 21173190, PMID 22409430, PMID 16460752, PMID 24549054, PMID 7772607, PMID 14702039, PMID 17974005